E. coli iJR904 (bioasp/meneco-pp): genome-scale metabolic model of an organism or community that the file does not name
File 2416.sbml in the GitHub repository bioasp/meneco-pp.

The model has 869 reactions, 904 metabolites and 0 genes. Metabolites by compartment: cytosol 618, boundary 143, extraorganism 143.
The model file names no subsystems; reactions are grouped by the subsystem or pathway that their identifiers have in BiGG, VMH, KEGG or MetaCyc, so a group may be only a fragment of its pathway.

Subsystems (reactions, genes):
- Exchange/demand reaction: 110, 0
- Cofactor and Prosthetic Group Biosynthesis: 104, 0
- Alternate Carbon Metabolism: 101, 0
- Transport: 68, 0
- Transport, extracellular: 63, 0
- Nucleotide Salvage Pathway: 61, 0
- Cell Envelope Biosynthesis: 46, 0
- Oxidative Phosphorylation: 34, 0
- Arginine and proline metabolism: 32, 0
- Purine and Pyrimidine Biosynthesis: 20, 0
- Lipopolysaccharide Biosynthesis / Recycling: 20, 0
- Membrane Lipid Metabolism: 17, 0
- Tyrosine, Tryptophan, and Phenylalanine Metabolism: 16, 0
- Glycolysis / Gluconeogenesis: 16, 0
- Reactions with no subsystem: 13, 0
- Valine, leucine, and isoleucine metabolism: 11, 0
- Threonine and Lysine Metabolism: 11, 0
- Citric Acid Cycle: 10, 0
- Pentose phosphate pathway: 8, 0
- Exchange and demand reactions: 8, 0
- Alanine and Aspartate Metabolism: 7, 0
- Histidine metabolism: 7, 0
- Anaplerotic Reactions: 7, 0
- Pyruvate metabolism: 6, 0
- Methionine Metabolism: 5, 0
- Putative Transporters: 5, 0
- Glutamate metabolism: 5, 0
- ATP-driven transport: 4, 0
- Cysteine Metabolism: 4, 0
- Folate Metabolism: 4, 0
- Nitrogen metabolism: 3, 0
- Fatty Acid Metabolism: 3, 0
- Glyoxylate Metabolism: 3, 0
- Methylglyoxal Metabolism: 3, 0
- Glycine and Serine Metabolism: 3, 0
- ROS Detoxification: 2, 0
- Glycerophospholipid metabolism: 2, 0
- Alternate Carbon: 1, 0
- Methionine and cysteine metabolism: 1, 0
- Purine catabolism: 1, 0
- Purine metabolism: 1, 0
- Biomass and maintenance functions: 1, 0
- Glycine, serine and threonine metabolism: 1, 0
- Alternate Carbon and Nitrogen source, Amines and Polyamines Metabolism: 1, 0
- Sulfite metabolism: 1, 0
- Secondary transporters: 1, 0
- Heme synthesis: 1, 0
- Energy Metabolism: 1, 0
- Ubiquinone and other terpenoid-quinone biosynthesis: 1, 0
- Polyprenyl Metabolism: 1, 0
- Propanoate metabolism: 1, 0
- Oxidoreduction of electron transfer metabolites: 1, 0
- Vitamin B6 metabolism: 1, 0
- Phenylalanine metabolism: 1, 0
- Peptidoglycan Metabolism: 1, 0
- Fructose and mannose metabolism: 1, 0
- PEP-dependent transporter: 1, 0
- Selenoamino acid metabolism: 1, 0
- SUCC transport: 1, 0
- FUM transport: 1, 0
- Glycine, serine, alanine, and threonine metabolism: 1, 0
- Thiamine metabolism: 1, 0
- Starch and sucrose metabolism: 1, 0
- Glyoxylate and dicarboxylate metabolism: 1, 0